Naphthalene degradation in Bordetella petrii (strain ATCC BAA-461 / DSM 12804 / CCUG 43448)
Subsystem of Path2Models BMID000000141046, a genome-scale metabolic model of Bordetella petrii (strain ATCC BAA-461 / DSM 12804 / CCUG 43448). It holds 7 reactions and 9 genes.
The model assigns no subsystems; reactions are grouped by the KEGG pathway of their KEGG reaction, so a group may be only a fragment of its pathway. Arrows are two-way because the pipeline did not curate directions.

- 2 H(+) + NADH(2-) + salicylate + dioxygen <-> CO(2) + catechol + H2O + NAD(+) in the intracellular. salicylate,NADH:oxygen oxidoreductase (1-hydroxylating, decarboxylating) (EC 1.14.13.1), encoded by Bpet0509 or Bpet1428 or MetaCyc_GJBO_512_MONOMER or MetaCyc_GJBO_1346_MONOMER or MetaCyc_GJBO_1444_MONOMER.
- H(+) + H(+) + NADH(2-) + dioxygen + 3-methylsalicylate <-> 3-methylcatechol + CO(2) + H2O + NAD(+) in the intracellular. salicylate,NADH:oxygen oxidoreductase (1-hydroxylating,decarboxylating) (EC 1.14.13.1), encoded by Bpet0509 or Bpet1428.
- H(+) + H(+) + NADH(2-) + dioxygen + 4-Hydroxymethylsalicylate <-> 4-Hydroxymethylcatechol + CO(2) + H2O + NAD(+) in the intracellular. salicylate,NADH:oxygen oxidoreductase (1-hydroxylating,decarboxylating) (EC 1.14.13.1), encoded by Bpet0509 or Bpet1428.
- 2 H(+) + NADH(2-) + dioxygen + 4-methylsalicylate <-> CO(2) + H2O + NAD(+) + 4-methylcatechol in the intracellular. salicylate,NADH:oxygen oxidoreductase (1-hydroxylating,decarboxylating) (EC 1.14.13.1), encoded by Bpet0509 or Bpet1428 or MetaCyc_GJBO_512_MONOMER or MetaCyc_GJBO_1346_MONOMER or MetaCyc_GJBO_1444_MONOMER.
- H(+) + NADH(2-) + 1-naphthaldehyde <-> (1-naphthyl)methanol + NAD(+) in the intracellular. 1-hydroxymethylnaphthalene:NAD+ oxidoreductase (EC 1.1.1.1), encoded by Bpet0155 or Bpet3517.
- H(+) + NADH(2-) + 2-naphthaldehyde <-> (2-naphthyl)methanol + NAD(+) in the intracellular. (2-naphthyl)methanol:NAD+ oxidoreductase (EC 1.1.1.1, 1.1.1.90), encoded by Bpet0155 or Bpet3517.
- 2-hydroxychromene-2-carboxylate <-> (3E)-4-(2-hydroxyphenyl)-2-oxobut-3-enoate in the intracellular. 2-hydroxy-2H-chromene-2-carboxylate---(3E)-4-(2-hydroxyphenyl)-2-oxobut-3-enoate isomerase (EC 5.99.1.4), encoded by MetaCyc_GJBO_316_MONOMER or MetaCyc_GJBO_1655_MONOMER.

Genes: Bpet0509, Bpet1428, MetaCyc_GJBO_512_MONOMER, MetaCyc_GJBO_1346_MONOMER, MetaCyc_GJBO_1444_MONOMER, Bpet0155, Bpet3517, MetaCyc_GJBO_316_MONOMER, MetaCyc_GJBO_1655_MONOMER